De Novo Triacylglycerol Biosynthesis TG(16:1(9Z)/18:3(9Z,12Z,15Z)/22:5(7Z,10Z,13Z,16Z,19Z)) (SMP0021568, PW022443)

Organism: Homo sapiens
Category: Metabolite Pathway / Metabolic

Summary:
A triglyceride (TG, triacylglycerol, TAG, or triacylglyceride) is an ester derived from glycerol and three fatty acids. Triglycerides are the main constituents of body fat in humans and other animals, as well as vegetable fat. They are also present in the blood to enable the bidirectional transference of adipose fat and blood glucose from the liver, and are a major component of human skin oils. (Wikipedia) De novo biosynthesis of triglycerides is also known as the phosphatidic acid pathway, and it is mainly associated with the liver and adipose tissue. All membrane-localized enzymes are coloured dark green in the image. First, dihydroxyacetone phosphate (or glycerone phosphate) from glycolysis is used by the cytosolic enzyme glycerol-3-phosphate dehydrogenase [NAD(+)] to synthesize sn-glycerol 3-phosphate. Second, the mitochondrial outer membrane enzyme glycerol-3-phosphate acyltransferase esterifies an acyl-group to the sn-1 position of sn-glycerol 3-phosphate to form 1-acyl-sn-glycerol 3-phosphate (lysophosphatidic acid or LPA). The next three steps are localized to the endoplasmic reticulum membrane. The enzyme 1-acyl-sn-glycerol-3-phosphate acyltransferase converts LPA into phosphatidic acid (1,2-diacyl-sn-glycerol 3-phosphate) by esterifying an acyl-group to the sn-2 position of the glycerol backbone. Next, magnesium-dependent phosphatidate phosphatase catalyzes the conversion of phosphatidic acid into diacylglycerol. Last, the enzyme diacylglycerol O-acyltransferase synthesizes triacylglycerol from diacylglycerol and a fatty acyl-CoA.

Proteins:
Glycerol-3-phosphate acyltransferase 1, mitochondrial (GPAM, Q9HCL2); Glycerol-3-phosphate dehydrogenase [NAD(+)], cytoplasmic (GPD1, P21695); 1-acyl-sn-glycerol-3-phosphate acyltransferase alpha (AGPAT1, Q99943); Diacylglycerol O-acyltransferase 1 (DGAT1, O75907); Phosphatidate phosphatase LPIN1 (LPIN1, Q14693)

Metabolites:
Clupanodonoyl-CoA; Coenzyme A; DG(16:1(9Z)/18:3(9Z,12Z,15Z)/0:0); Dihydroxyacetone phosphate; Glycerol 3-phosphate; Hydrogen Ion; LPA(16:1(9Z)/0:0); NAD; NADH; PA(16:1(9Z)/18:3(9Z,12Z,15Z)); Palmitoleyl-CoA; Phosphate; TG(16:1(9Z)/18:3(9Z,12Z,15Z)/22:5(7Z,10Z,13Z,16Z,19Z)); Water; alpha-Linolenoyl-CoA

Steps:
1. NADH + Dihydroxyacetone phosphate + Hydrogen Ion => NAD + Glycerol 3-phosphate; catalyst: Glycerol-3-phosphate dehydrogenase [NAD(+)], cytoplasmic (GPD1)
2. Palmitoleyl-CoA + Glycerol 3-phosphate => Coenzyme A + LPA(16:1(9Z)/0:0); catalyst: Glycerol-3-phosphate acyltransferase 1, mitochondrial (GPAM)
3. LPA(16:1(9Z)/0:0) + alpha-Linolenoyl-CoA => Coenzyme A + PA(16:1(9Z)/18:3(9Z,12Z,15Z)); catalyst: 1-acyl-sn-glycerol-3-phosphate acyltransferase alpha (AGPAT1)
4. Water + PA(16:1(9Z)/18:3(9Z,12Z,15Z)) => DG(16:1(9Z)/18:3(9Z,12Z,15Z)/0:0) + Phosphate; catalyst: Phosphatidate phosphatase LPIN1 (LPIN1)
5. Clupanodonoyl-CoA + DG(16:1(9Z)/18:3(9Z,12Z,15Z)/0:0) => Coenzyme A + TG(16:1(9Z)/18:3(9Z,12Z,15Z)/22:5(7Z,10Z,13Z,16Z,19Z)); catalyst: Diacylglycerol O-acyltransferase 1 (DGAT1)

Linked pathways:
Glycolysis via Dihydroxyacetone phosphate

References:
PMID 18238778, PMID 21873652, PMID 16214399, PMID 8944226, PMID 24549054, PMID 7772607, PMID 14702039, PMID 17974005